Triacylglycerol Degradation TG(20:1(13Z)/20:1(13Z)/20:1(13Z)) (SMP0013879, PW014743)

Organism: Arabidopsis thaliana
Category: Metabolite Pathway / Metabolic

Summary:
In higher plants, the primary seed storage reserve is triacylglycerol rather than carbohydrates. Thus, triacylglycerol degradation is an important pathway from which plants obtain energy for growth. First, triacylglycerol lipase, an enzyme localized to the oil body (storage vacuole) membrane, catalyzes the conversion of a triglyceride into a 1,2-diglyceride. Second, the predicted enzyme diglyceride lipase (coloured orange in the image) is theorized to catalyze the conversion of a 1,2-diglyceride iinto a 2-acylglycerol. Third, a 2-acylglycerol is spontaneously converted into a 1-monoglyceride. Fourth, acylhydrolase catalyzes the conversion of a 1-monoglyceride into glycerol. Fifth, glycerol kinase catalyzes the conversion of glycerol into glycerol 3-phosphate. Sixth, glycerol-3-phosphate dehydrogenase (coloured dark green in the image), localized to the mitochondrial inner membrane, catalyzes the conversion of glycerol 3-phosphate into glycerone phosphate.

Steps:
1. Water + TG(20:1(13Z)/20:1(13Z)/20:1(13Z)) => DG(20:1(13Z)/20:1(13Z)/0:0) + Hydrogen Ion + Paullinic acid; catalyst: triacylglycerol lipase (SDP1); EC 3.1.1.3
2. Water + DG(20:1(13Z)/20:1(13Z)/0:0) => Hydrogen Ion + Paullinic acid + MG(0:0/20:1(13Z)/0:0); catalyst: diglyceride lipase (?); EC 3.1.1.34/3.1.1.79
3. MG(0:0/20:1(13Z)/0:0) => MG(20:1(13Z)/0:0/0:0); spontaneous
4. Water + MG(20:1(13Z)/0:0/0:0) => Glycerol + Paullinic acid + Hydrogen Ion; catalyst: acylhydrolase (DSEL); EC 3.1.1.23
5. Glycerol + Adenosine triphosphate <=> Adenosine diphosphate + Hydrogen Ion + Glycerol 3-phosphate; catalyst: glycerol kinase (NHO1); EC 2.7.1.30
6. Transport: Glycerol 3-phosphate [Cytosol] => Glycerol 3-phosphate [Mitochondrial Inner Membrane]; transporter: glycerol 3-phosphate transporter (?)
7. Glycerol 3-phosphate + an electron-transfer quinone => Glycerone phosphate + electron-transfer quinol; catalyst: glycerol-3-phosphate dehydrogenase (SDP6); EC 1.1.5.3

Linked pathways:
diacylglycerol and triacylglycerol biosynthesis via TG(20:1(13Z)/20:1(13Z)/20:1(13Z))

Proteins:
glycerol kinase (NHO1, Q9M8L4); acylhydrolase (DSEL, O49523); glycerol 3-phosphate transporter (?, Z0Z000); glycerol-3-phosphate dehydrogenase (SDP6, Q9SS48); diglyceride lipase (?, Z0Z000); triacylglycerol lipase (SDP1, Q9LZA6)

Metabolites:
Adenosine diphosphate; Adenosine triphosphate; DG(20:1(13Z)/20:1(13Z)/0:0); Glycerol; Glycerol 3-phosphate; Glycerone phosphate; Hydrogen Ion; MG(0:0/20:1(13Z)/0:0); MG(20:1(13Z)/0:0/0:0); Paullinic acid; TG(20:1(13Z)/20:1(13Z)/20:1(13Z)); Water; an electron-transfer quinone; electron-transfer quinol

References:
PMID 22303259, PMID 21477884, PMID 14756771, PMID 12586344, PMID 11130712, PMID 27862469, PMID 11130713